Purine catabolism in an organism or community that the file does not name
Subsystem of Brevinema_sp_NWS_MAG_00003_testmultiplegenomes (TheMEMOLab/SalmonMicrobialGenomeAtlas_SMGA), a genome-scale metabolic model of an organism or community that the file does not name. It holds 6 reactions and 2 genes.

1. 5-Nucleotidase (IMP), EC 3.1.3.5, 3.1.3.99
   H2O + IMP => Inosine + phosphate  (cytosol)
   Genes: Brevinema_sp._NWS_MAG_00003__testmultiplegenomes.RAST.CDS.196

2. Purine-Nucleoside Phosphorylase (Inosine), EC 2.4.2.1, 2.4.2.15
   Inosine + phosphate <=> Hypoxanthine + alpha-D-Ribose 1-phosphate  (cytosol)
   Genes: Brevinema_sp._NWS_MAG_00003__testmultiplegenomes.RAST.CDS.161

3. Purine-Nucleoside Phosphorylase (Deoxyinosine), EC 2.4.2.1, 2.4.2.4
   Deoxyinosine + phosphate <=> 2-Deoxy-D-ribose 1-phosphate + Hypoxanthine  (cytosol)
   Genes: Brevinema_sp._NWS_MAG_00003__testmultiplegenomes.RAST.CDS.161

4. Purine-Nucleoside Phosphorylase (Deoxyadenosine), EC 2.4.2.1
   2-deoxyadenosine + phosphate <=> 2-Deoxy-D-ribose 1-phosphate + Adenine  (cytosol)
   Genes: Brevinema_sp._NWS_MAG_00003__testmultiplegenomes.RAST.CDS.161

5. Purine-Nucleoside Phosphorylase (Deoxyguanosine), EC 2.4.2.1, 2.4.2.4
   Deoxyguanosine + phosphate <=> 2-Deoxy-D-ribose 1-phosphate + Guanine  (cytosol)
   Genes: Brevinema_sp._NWS_MAG_00003__testmultiplegenomes.RAST.CDS.161

6. Purine-Nucleoside Phosphorylase (Guanosine), EC 2.4.2.1, 2.4.2.15
   Guanosine + phosphate <=> Guanine + alpha-D-Ribose 1-phosphate  (cytosol)
   Genes: Brevinema_sp._NWS_MAG_00003__testmultiplegenomes.RAST.CDS.161